Vitamin B6 metabolism in Escherichia coli 2762100
Subsystem of AGORA2 Escherichia coli 2762100, a genome-scale metabolic model of Escherichia coli 2762100, version 2.01. It holds 15 reactions and 20 genes.

- D-Erythrose 4-phosphate + H2O + NAD+ <-> 4-Phospho-D-erythronate + 2 H+ + NADH in the cytosol. Erythrose 4-phosphate dehydrogenase (EC 1.2.1.72), encoded by 1116013.3.1509.peg. MetaNetX MNXR1822.
- 4-Phospho-D-erythronate + NAD+ <-> H+ + NADH + 2-Oxo-3-hydroxy-4-phosphobutanoate in the cytosol. Erythronate 4-phosphate (4per) dehydrogenase (EC 1.1.1.290), encoded by 1116013.3.2600_3.peg or 1116013.3.3244_4.peg. MetaNetX MNXR4160.
- L-glutamate + 2-Oxo-3-hydroxy-4-phosphobutanoate <-> 2-Oxoglutarate + O-Phospho-4-hydroxy-L-threonine in the cytosol. O-Phospho-4-hydroxy-L-threonine:2-oxoglutarate aminotransferase (EC 2.6.1.52), encoded by 1116013.3.969.peg. MetaNetX MNXR32039.
- H2O + O-Phospho-4-hydroxy-L-threonine -> 4-Hydroxy-L-threonine + phosphate in the cytosol. 4-Hydroxy-L-threonine synthase (EC 4.2.3.1), encoded by EC2762100_RS24005 or WP_000781063.1. MetaNetX MNXR239.
- NAD+ + O-Phospho-4-hydroxy-L-threonine <-> 2-Amino-3-oxo-4-phosphonooxybutyrate + H+ + NADH in the cytosol. NAD-dependent threonine 4-phosphate dehydrogenase (EC 1.1.1.262), encoded by 1116013.3.55_6.peg. MetaNetX MNXR85368.
- 2-Amino-3-oxo-4-phosphonooxybutyrate + H+ -> 3-Amino-2-oxopropyl phosphate + CO2 in the cytosol. 4-hydroxythreonine-4-phosphate dehydrogenase (EC 1.1.1.262), encoded by WP_000241260.1 or EC2762100_RS23780. MetaNetX MNXR85587.
- 3-Amino-2-oxopropyl phosphate + 1-deoxy-D-xylulose 5-phosphate -> 2 H2O + H+ + Pyridoxine 5-phosphate + phosphate in the cytosol. pyridoxine 5-phosphate synthase (EC 2.6.99.2), encoded by 1116013.3.2918.peg. MetaNetX MNXR8716.
- O2 + Pyridoxine 5-phosphate -> Hydrogen peroxide + Pyridoxal 5-phosphate in the cytosol. Pyridoxine 5-Phosphate Oxidase (EC 1.4.3.5), encoded by 1116013.3.1734.peg. MetaNetX MNXR4138.
- H2O + Pyridoxal 5-phosphate -> phosphate + Pyridoxal in the cytosol. Pyridoxal 5-Phosphate Phosphatase (EC 3.1.3.74), encoded by 1116013.3.738_16.peg. Rhea 20536; KEGG R00173; MetaNetX MNXR103368.
- ATP + Pyridoxal -> ADP + H+ + Pyridoxal 5-phosphate in the cytosol. Pyridoxal Kinase (EC 2.7.1.35), encoded by 1116013.3.1732_11.peg or 1116013.3.2745_11.peg. Rhea 10227; KEGG R00174; MetaNetX MNXR103361.
- NAD+ + Pyridoxine 5-phosphate -> H+ + NADH + Pyridoxal 5-phosphate in the cytosol. pyridoxine 5-phosphate oxidase (anaerboic (EC 1.4.3.5), no gene assigned.
- NAD+ + O-Phospho-4-hydroxy-L-threonine <-> 3-Amino-2-oxopropyl phosphate + CO2 + NADH in the cytosol. 4-(phosphonooxy)threonine:NAD oxidoreductase, encoded by WP_000241260.1 or EC2762100_RS23780.
- ATP + Pyridoxamine -> ADP + H+ + Pyridoxamine 5-phosphate in the cytosol. Pyridoxamine Kinase (EC 2.7.1.35), encoded by (EC2762100_RS16165 or EC2762100_RS11535 or WP_000789751.1) or (WP_001727240.1 or EC2762100_RS24010). Rhea 25107; KEGG R02493; MetaNetX MNXR103357.
- H2O + O2 + Pyridoxamine 5-phosphate -> Hydrogen peroxide + Ammonium + Pyridoxal 5-phosphate in the cytosol. Pyridoxamine 5-Phosphate Oxidase (EC 1.4.3.5), encoded by EC2762100_RS16155. MetaNetX MNXR84084.
- ATP + Pyridoxine -> ADP + H+ + Pyridoxine 5-phosphate in the cytosol. Pyridoxine Kinase (EC 2.7.1.35), encoded by (EC2762100_RS16165 or EC2762100_RS11535 or WP_000789751.1) or (EC2762100_RS24010 or WP_001727240.1). Rhea 25111; KEGG R01909; MetaNetX MNXR103362.

Genes: EC2762100_RS24005, WP_000781063.1, WP_000241260.1, EC2762100_RS23780, 1116013.3.1509.peg, 1116013.3.969.peg, 1116013.3.1734.peg, 1116013.3.2918.peg, 1116013.3.2600_3.peg, 1116013.3.3244_4.peg, 1116013.3.55_6.peg, EC2762100_RS16155, EC2762100_RS16165, EC2762100_RS11535, WP_000789751.1, WP_001727240.1, EC2762100_RS24010, 1116013.3.1732_11.peg, 1116013.3.2745_11.peg, 1116013.3.738_16.peg